One subsystem of SGB_006 (petemeng/metagenomics-best-practices), a genome-scale metabolic model of an organism or community that the file does not name: 14 reactions and 5 genes.

reaction | equation | compartment | EC | gene rule | PMID
ATP:propanoate phosphotransferase | ATP + Propionate <-> ADP + Propionyl phosphate | cytosol | 2.7.2.15, 2.7.2.1 | SGB_006__k141_15691_3 or SGB_006__k141_47639_2 | -
lactoyl-CoA:propanoate CoA-transferase | Propionate + Lactoyl-CoA <-> H+ + L-Lactate + Propionyl-CoA | cytosol | 2.8.3.1, 2.8.3.8 | SGB_006__k141_31163_6 and SGB_006__k141_31163_7 | -
Acetyl-CoA:propanoate CoA-transferase | Acetyl-CoA + Propionate <-> Acetate + Propionyl-CoA | cytosol | 2.8.3.1, 2.8.3.8 | SGB_006__k141_31163_6 and SGB_006__k141_31163_7 | -
ATP:acetate phosphotransferase | ATP + Acetate <-> ADP + Acetylphosphate | cytosol | 2.7.2.1 | SGB_006__k141_15691_3 or SGB_006__k141_47639_2 | -
acetyl-CoA:phosphate acetyltransferase | Phosphate + Acetyl-CoA <-> CoA + Acetylphosphate | cytosol | 2.3.1.8 | SGB_006__k141_15691_2 | -
Butanoyl-CoA:acetate CoA-transferase | Acetate + Butyryl-CoA <-> Acetyl-CoA + Butyrate | cytosol | 2.8.3.8 | SGB_006__k141_31163_6 and SGB_006__k141_31163_7 | -
Acetoacetyl-CoA:acetate CoA-transferase | Acetate + Acetoacetyl-CoA <-> Acetyl-CoA + Acetoacetate | cytosol | 2.8.3.1, 2.8.3.8 | - | -
rxn03798 | Acetate + Lactoyl-CoA <-> H+ + L-Lactate + Acetyl-CoA | cytosol | 2.8.3.1, 2.8.3.8 | SGB_006__k141_31163_6 and SGB_006__k141_31163_7 | -
3-hydroxy-5-oxohexanoyl-CoA:acetate CoA-transferase | H+ + Acetyl-CoA + 3-Hydroxy-5-oxohexanoate <-> Acetate + 3-Hydroxy-5-oxohexanoyl-CoA | cytosol | 2.8.3.1, 2.8.3.8 | SGB_006__k141_31163_6 and SGB_006__k141_31163_7 | -
Acyl-CoA:acetate CoA-transferase | Acetate + Acyl-CoA -> H+ + Acetyl-CoA + Alkanate | cytosol | 2.8.3.1, 2.8.3.8 | SGB_006__k141_31163_6 and SGB_006__k141_31163_7 | -
Acetyl-CoA:hexanoate-CoA transferase | Acetyl-CoA + Hexanoate <-> Acetate + Hexanoyl-CoA | cytosol | 2.8.3.1, 2.8.3.8 | SGB_006__k141_31163_6 and SGB_006__k141_31163_7 | -
(S)-3-Hydroxybutanoyl-CoA hydro-lyase | (S)-3-Hydroxybutyryl-CoA <-> H2O + Crotonyl-CoA | cytosol | 4.2.1.55 | - | -
(3R)-3-Hydroxybutanoyl-CoA hydro-lyase | (R)-3-Hydroxybutanoyl-CoA <-> H2O + Crotonyl-CoA | cytosol | 4.2.1.55 | - | -
rxn03874 | H2O + H+ + Crotonyl-CoA <-> 3-Hydroxybutanoyl-CoA | cytosol | 4.2.1.55 | - | -

Subsystem: gallate degradation III (anaerobic)